Thiamine metabolism in Mycobacterium gordonae
Subsystem of 1778.48 (emmamglass/ProbioticsAndWomensHealth), a genome-scale metabolic model of Mycobacterium gordonae. It holds 8 reactions and 10 genes.
The model file names no subsystems; reactions are grouped by the subsystem or pathway that their identifiers have in BiGG, VMH, KEGG or MetaCyc, so a group may be only a fragment of its pathway.
The model names genes by KEGG entries, such as mfj:MFLOJ_14030. These are probably homologs, not this organism's own genes.

reaction | equation | compartment | EC | gene rule | PMID
rxn27845_c: 1-Deoxy-D-Xylulose-5-Phosphate Synthase | Glyceraldehyde3-phosphate + Pyruvate + H+ → CO2 + 1-deoxy-D-xylulose5-phosphate | cytosol | 2.2.1.7 | mfj:MFLOJ_14030 or mmi:MMAR_0276 | -
rxn28046_c: Hydroxymethylpyrimidine Kinase (Phosphorylating) | Toxopyrimidine + ATP ⇌ ADP + H+ + 4-Amino-5-phosphomethyl-2-methylpyrimidine | cytosol | 2.7.1.49 | mkn:MKAN_17935 | -
rxn28109_c: Hydroxymethylpyrimidine Phosphokinase | 4-Amino-5-phosphomethyl-2-methylpyrimidine + ATP ⇌ ADP + 4-Amino-2-methyl-5-diphosphomethylpyrimidine | cytosol | 2.7.4.7 | mkn:MKAN_17935 | -
rxn29006_c: Tmp-Ppase | 4-Methyl-5--2-phosphoethyl-thiazole + 4-Amino-2-methyl-5-diphosphomethylpyrimidine + H+ ⇌ PPi + Thiamine phosphate | cytosol | 2.5.1.3 | mia:OCU_46320 | -
rxn33098_c: Rxnqt-4191.D | Thiamine phosphate + H2O → Thiamin + Phosphate + H+ | cytosol | 3.1.3.-, 3.1.3.100, 3.1.3.2 | llm:llmg_1854 or mhad:B586_17330 or psuu:Psuf_007680 | -
rxn31790_c: Thiamin Diphosphate Phosphohydrolase | H2O + TPP ⇌ Phosphate + H+ + Thiamine phosphate | cytosol | 3.6.1.15 | mhad:B586_17330 or psuu:Psuf_007680 | -
rxn38718_c: ATP:thiamin-phosphate phosphotransferase | ATP + Thiamine phosphate → ADP + TPP | cytosol | 2.7.4.16 | metk:FVF72_04605 or mao:MAP4_0783 | -
rxn07295_c: glycine oxidase | Glycine → Iminoglycine + 2 H+ | cytosol | 1.4.3.19 | mit:OCO_46600 | -